One subsystem of Generated by homology with MetaCyc database (JunGeng/Microbiota-D3), a genome-scale metabolic model of Veillonella parvula DSM 2008: 7 reactions and 7 genes.

1. glutamate racemase, EC 5.1.1.3
   L-glutamate ⇌ D-glutamate  (system)
   Genes: murI

2. UDP-N-acetylmuramoylalanine--D-glutamate ligase;UDP-N-acetylmuramoyl-L-alaninemdashD-glutamate ligase, EC 6.3.2.9
   ATP + UDP-N-acetyl-alpha-D-muramoyl-L-alanine + D-glutamate → ADP + H+ + phosphate + UDP-N-acetyl-alpha-D-muramoyl-L-alanyl-D-glutamate  (system)
   Genes: murD

3. UDP-N-acetylmuramoyl-L-alanyl-D-glutamatemdash2,6-diaminopimelate ligase;UDP-N-acetylmuramoyl-L-alanyl-D-glutamate--2,6-diaminopimelate ligase, EC 6.3.2.13
   ATP + meso-diaminopimelate + UDP-N-acetyl-alpha-D-muramoyl-L-alanyl-D-glutamate → ADP + H+ + phosphate + UDP-N-acetyl-alpha-D-muramoyl-L-alanyl-gamma-D-glutamyl-meso-2,6-diaminopimelate  (system)
   Genes: CKV63_RS05690

4. D-alanine-D-alanine ligase;D-alaninemdashD-alanine ligase;D-alanine--D-alanine ligase;D-alanine:D-alanine ligase, EC 6.3.2.4
   ATP + 2 D-alanine → ADP + D-alanyl-D-alanine + H+ + phosphate  (system)
   Genes: CKV63_RS05660

5. UDP-N-acetylglucosamine 1-carboxyvinyltransferase;UDP-N-acetylglucosamine enolpyruvyl transferase, EC 2.5.1.7
   phosphoenolpyruvate + UDP-N-acetyl-alpha-D-glucosamine → phosphate + UDP-N-acetyl-alpha-D-glucosamine-enolpyruvate  (system)
   Genes: murA

6. UDP-N-acetylenolpyruvylglucosamine reductase;UDP-N-acetylenolpyruvoylglucosamine reductase, EC 1.3.1.98
   NADPH + H+ + UDP-N-acetyl-alpha-D-glucosamine-enolpyruvate → NADP+ + UDP-N-acetyl-alpha-D-muramate  (system)
   Genes: murB

7. UDP-N-acetylmuramatemdashL-alanine ligase;UDP-N-acetylmuramate--L-alanine ligase;UDP-N-acetylmuramoyl--L-alanine ligase, EC 6.3.2.8
   ATP + L-alanine + UDP-N-acetyl-alpha-D-muramate → ADP + UDP-N-acetyl-alpha-D-muramoyl-L-alanine + H+ + phosphate  (system)
   Genes: murC

Subsystem: UDP-N-acetylmuramoyl-pentapeptide biosynthesis I (meso-diaminopimelate containing)